AGORA2 Escherichia coli KTE129: Thiamine metabolism
Organism: Escherichia coli KTE129
15 reactions and 24 genes.

1. 4-amino-5-hydroxymethyl-2-methylpyrimidine synthetase
   5-amino-1-(5-phospho-D-ribosyl)imidazole + H2O => 4-Amino-5-hydroxymethyl-2-methylpyrimidine + glycolaldehyde + 0.5 O2 + phosphate  (cytosol)
   Genes: WIS_RS03515

2. hydroxymethylpyrimidine kinase (ATP), EC 2.7.1.49
   4-Amino-5-hydroxymethyl-2-methylpyrimidine + ATP => 4-Amino-2-methyl-5-phosphomethylpyrimidine + ADP + H+  (cytosol)
   Genes: WIS_RS13595

3. phosphomethylpyrimidine kinase, EC 2.7.4.7
   4-Amino-2-methyl-5-phosphomethylpyrimidine + ATP => 2-Methyl-4-amino-5-hydroxymethylpyrimidine diphosphate + ADP  (cytosol)
   Genes: 1169384.3.2292_18.peg

4. thiamine-phosphate diphosphorylase, EC 2.5.1.3
   2-Methyl-4-amino-5-hydroxymethylpyrimidine diphosphate + 4-Methyl-5-(2-phosphoethyl)-thiazole + H+ => Diphosphate + Thiamin monophosphate  (cytosol)
   Genes: WIS_RS03520

5. Thiamin Phosphatase, EC 3.1.3.1, 3.1.3.100, 3.1.3.2
   H2O + Thiamin monophosphate => phosphate + Thiamin  (cytosol)
   Genes: WP_001538879.1

6. thiamine kinase, EC 2.7.1.89
   ATP + Thiamin => ADP + H+ + Thiamin monophosphate  (cytosol)
   Genes: WIS_RS19005 or WP_001116602.1

7. thiamine-phosphate kinase, EC 2.7.4.16
   ATP + Thiamin monophosphate => ADP + Thiamine diphosphate  (cytosol)
   Genes: WIS_RS22280 or WP_000752121.1

8. Thiamine-phosphate diphosphorylase
   2-Methyl-4-amino-5-hydroxymethylpyrimidine diphosphate + 4-Methyl-5-[2-(phosphonooxy)ethyl]-1,3-thiazole-2-carboxylate + 2 H+ <=> CO2 + Diphosphate + Thiamin monophosphate  (cytosol)
   Genes: 1169384.3.4395_5.peg

9. thiaminase, EC 3.5.99.2
   H2O + Thiamin => 4-Amino-5-hydroxymethyl-2-methylpyrimidine + 4-Methyl-5-(2-hydroxyethyl)-thiazole + H+  (cytosol)
   Genes: WP_001538456.1 or WP_000766877.1 or WP_001539811.1 or WIS_RS20955

10. hydroxyethylthiazole kinase, EC 2.7.1.50
   4-Methyl-5-(2-hydroxyethyl)-thiazole + ATP => 4-Methyl-5-(2-phosphoethyl)-thiazole + ADP + H+  (cytosol)
   Genes: WP_001538958.1 or WIS_RS13590

11. 4-amino-2-methyl-5-phosphomethylpyrimidine synthetase
   5-amino-1-(5-phospho-D-ribosyl)imidazole + H2O + NAD+ => 4-Amino-2-methyl-5-phosphomethylpyrimidine + 2 Formate + 3 H+ + NADH  (cytosol)

12. 4-amino-2-methyl-5-phosphomethylpyrimidine synthetase
   5-amino-1-(5-phospho-D-ribosyl)imidazole + S-Adenosyl-L-methionine => 4-Amino-2-methyl-5-phosphomethylpyrimidine + carbon monoxide + 5-Deoxyadenosine + Formate + 2 H+ + L-methionine  (cytosol)
   Genes: 1169384.3.4396_16.peg

13. tRNA uracil 4-sulfurtransferase
   Adenylyl-[ThiS protein] + S-sulfanylcysteine-[IscS protein] + NADPH <=> AMP + HS-[IscS protein] + NADP+ + Thiocarboxy-[ThiS protein]  (cytosol)
   Genes: 1169384.3.466_15.peg

14. Thiazole synthase
   1-deoxy-D-xylulose 5-phosphate + Iminoglycine + Thiocarboxy-[ThiS protein] <=> 2-[(2R,5Z)-2-Carboxy-4-methylthiazol-5(2H)-ylidene]ethyl phosphate + 2 H2O + H+ + [ThiS protein]  (cytosol)
   Genes: 1169384.3.4392.peg

15. thiazole phosphate synthesis
   ATP + L-cysteine + 1-deoxy-D-xylulose 5-phosphate + L-tyrosine => 4-Hydroxy-benzyl alcohol + 4-Methyl-5-(2-phosphoethyl)-thiazole + L-alanine + AMP + CO2 + H2O + H+ + Diphosphate  (cytosol)
   Genes: WIS_RS03535 and (WP_001166248.1 or WIS_RS03530) and WP_001538803.1 and unknown gene and WIS_RS03525 and unknown gene